Pathway: Exopolysaccharide biosynthesis - Xylella fastidiosa subsp. sandyi Ann-1
KEGG pathway xfs00543
Organism: Xylella fastidiosa subsp. sandyi Ann-1 (Prokaryotes > Bacteria > other Gammaproteobacteria > Xylella)
Derived from the reference map by orthology, which does not show that the pathway is active here.
Class: Metabolism > Glycan biosynthesis and metabolism

[Genes]
* D934_11050: glycosyl transferase family 1 [K13657; EC 2.4.1.252]
* D934_11035: glycosyl transferase family 1 [K13659; EC 2.4.1.264]
* D934_11055: hypothetical protein [K13663; EC 2.3.1.-]
* D934_11065: GumD protein [K13656; EC 2.7.8.31]
* D934_11030: GumM protein [K13660; EC 2.4.1.-]
